AGORA2 Salmonella enterica subsp enterica serovar Enteritidis str 648899 3 17: Reactions with no subsystem
Organism: Salmonella enterica subsp enterica serovar Enteritidis str 648899 3 17
34 reactions and 23 genes.

- ADP [cytosol] + 4 H+ [periplasm] + phosphate [cytosol] => ATP [cytosol] + H2O [cytosol] + 3 H+ [cytosol]. ATP synthase (four protons for one ATP), periplasmatic, no gene assigned.
- 2 H+ [cytosol] + 0.5 O2 [cytosol] + Ubiquinol-8 [cytosol] => H2O [cytosol] + 2 H+ [periplasm] + Ubiquinone-8 [cytosol]. cytochrome oxidase bd (ubiquinol-8: 2 protons), periplasmatic, no gene assigned.
- Formate [cytosol] + 3 H+ [cytosol] + Ubiquinone-8 [cytosol] => CO2 [cytosol] + 2 H+ [periplasm] + Ubiquinol-8 [cytosol]. formate dehydrogenase (quinone-8: 2 protons), periplasmatic, no gene assigned.
- 2 Fe2+ + H+ + NAD+ <=> 2 Fe3+ + NADH in the cytosol. Fe2 NAD oxidoreductase, encoded by SEEE9317_RS40210.
- 0.0079397 10-Formyltetrahydrofolate + 0.0079397 2-Demethylmenaquinone 8 + 0.0079397 5-Methyltetrahydrofolate + 0.0079397 acyl carrier protein + 0.0018061 Peptidoglycan polymer (n subunits) + 0.0079397 Adenosylcobalamin + 0.26756 L-alanine + 0.0079397 S-Adenosyl-L-methionine + 0.1934 L-arginine + 0.14833 L-asparagine + 0.14833 L-aspartate + 41.2914 ATP + 0.0079397 calcium(2+) + 0.0079397 Chloride + 0.0085871 cardiolipin (tetraoctadecanoyl, n-C18:0) + 0.0085871 cardiolipin (14-methyl-hexadecanoyl, anteiso-C17) + 0.0085871 cardiolipin (15-methyl-hexadecanoyl, iso-C17) + 0.0079397 CoA + 0.0079397 Co2+ + 0.025039 core oligosaccharide lipid A + 0.026124 CTP + 0.0079397 Cu2+ + 0.056954 L-cysteine + 0.012872 dATP + 0.014001 dCTP + 0.014001 dGTP + DNA replication + 0.02504 dTDP-L-rhamnose + 0.012872 dTTP + 0.0079397 FAD + 0.0079397 Fe2+ + 0.0079397 Fe3+ + 0.261 L-glutamine + 0.261 L-glutamate + 0.40933 Glycine + 0.0079397 Reduced glutathione + 0.042403 GTP + 41.257 H+ + 0.081948 L-histidine + 0.27043 L-isoleucine + 0.0079397 potassium + 0.02504 KDO(2)-lipid IV(A) with laurate + 0.34746 L-leucine + 0.3237 L-lysine + 0.1135 L-methionine + 0.0079397 magnesium + 0.0079397 Mn2+ + 0.0079397 Menaquinone 8 + 0.0079397 NAD+ + 0.0079397 NADP+ + 0.0085871 phosphatidylethanolamine (dioctadecanoyl, n-C18:0) + 0.0085871 Phosphatidylethanolamine (14-methyl-hexadecanoyl, anteiso-C17) + 0.0085871 Phosphatidylethanolamine (15-methyl-hexadecanoyl, iso-C17) + 0.0085871 Phosphatidylglycerol (dioctadecanoyl, n-C18:0) + 0.0085871 Phosphatidylglycerol (14-methyl-hexadecanoyl, anteiso-C17) + 0.0085871 Phosphatidylglycerol (15-methyl-hexadecanoyl, iso-C17) + 0.17619 L-phenylalanine + 0.0079397 Protoheme + 0.16103 L-proline + Protein biosynthesis + 0.0079397 Putrescine + 0.0079397 Pyridoxal 5-phosphate + 0.0079397 Ubiquinone-8 + 0.0079397 Riboflavin + RNA transcription + 0.21675 L-serine + 0.0079397 Siroheme + 0.0079397 sulfate + 0.0079397 Spermidine + 0.0079397 5,6,7,8-Tetrahydrofolate + 0.0079397 Thiamine diphosphate + 0.18684 L-threonine + 0.054496 L-tryptophan + 0.11104 L-tyrosine + 0.0018061 Undecaprenyl diphosphate + 0.028225 UTP + 0.30772 L-valine + 0.0079397 Zinc => 0.0072242 Peptidoglycan polymer (n-1 subunits) + 41.257 ADP + 0.0079397 apoprotein + Produced biomass + 0.0079397 Cobinamide + 0.0079397 5,6-Dimethylbenzimidazole + 45.354 H2O + 41.2491 phosphate + 0.18489 Diphosphate in the cytosol. bio1, no gene assigned.
- H+ + NADH + Riboflavin => NAD+ + Reduced riboflavin in the cytosol. flavin reductase (NAD) (EC 1.5.1.36, 1.5.1.41), encoded by SEEE9317_RS32050.
- Reduced ferredoxin + NADP+ => Oxidized ferredoxin + H+ + NADPH in the cytosol. frdo (EC 1.18.1.2), encoded by WP_000796303.1 or SEEE9317_RS31020.
- Hydrogen [cytosol] + 2 H+ [cytosol] + Ubiquinone-8 [cytosol] => 2 H+ [periplasm] + Ubiquinol-8 [cytosol]. hydrogenase (ubiquinone-8: 2 protons), periplasmatic, no gene assigned.
- H+ + NADH + Ubiquinone-8 => NAD+ + Ubiquinol-8 in the cytosol. NADH dehydrogenase (ubiquinone-8 ) (EC 1.6.5.3), encoded by SEEE9317_RS38740 or WP_000211053.1.
- 4.5 H+ [cytosol] + NADH [cytosol] + Ubiquinone-8 [cytosol] => 3.5 H+ [periplasm] + NAD+ [cytosol] + Ubiquinol-8 [cytosol]. NADH dehydrogenase (ubiquinone-8 & 3.5 protons), periplasmatic, no gene assigned.
- 2 H+ [cytosol] + Nitrate [cytosol] + Ubiquinol-8 [cytosol] => H2O [cytosol] + 2 H+ [periplasm] + Nitrite [cytosol] + Ubiquinone-8 [cytosol]. Nitrate reductase (Ubiquinol-8), periplasmatic, no gene assigned.
- 5 H+ + 3 NADH + Nitrite => 2 H2O + 3 NAD+ + Ammonium in the cytosol. nitrite Reductase (NADH) (EC 1.7.1.15), encoded by 984221.3.4682_51.peg.
- 5 H+ + 3 NADPH + Nitrite => 2 H2O + 3 NADP+ + Ammonium in the cytosol. Nitrite reductase (NADP) (EC 1.7.1.4), encoded by 984221.3.4682_51.peg.
- 6 Ferricytochrome c + 2 H2O + Ammonium <=> 6 Ferrocytochrome C + 8 H+ + Nitrite in the cytosol. Cytochrome c nitrite reductase (EC 1.7.2.2), encoded by SEEE9317_RS27405.
- Nitrate [periplasm] + Ubiquinol-8 [cytosol] => H2O [periplasm] + Nitrite [periplasm] + Ubiquinone-8 [cytosol]. Respiratory nitrate reductase, periplasmic (Ubiquinol), periplasmatic, no gene assigned.
- 2 H+ [periplasm] + 3 Menaquinol 8 [cytosol] + Nitrite [periplasm] => 2 H2O [periplasm] + 3 Menaquinone 8 [cytosol] + Ammonium [periplasm]. Ammonia-forming cytochrome c nitrite reductase, periplasmic (Menaquinol), periplasmatic, no gene assigned.
- Hydrogen [cytosol] + 2 H+ [cytosol] + Menaquinone 8 [cytosol] => 2 H+ [periplasm] + Menaquinol 8 [cytosol]. Hydrogenase (menaquinone8: 2 protons), periplasmatic, no gene assigned.
- 4 H+ [cytosol] + Menaquinol 8 [cytosol] + 0.5 O2 [cytosol] => H2O [cytosol] + 4 H+ [periplasm] + Menaquinone 8 [cytosol]. Cytochrome oxidase, proton pump (Menaquinol), periplasmatic, no gene assigned.
- H+ + Menaquinone 8 + NADH => Menaquinol 8 + NAD+ in the cytosol. NADH dehydrogenase (menaquinone-8 & 0 protons) (EC 1.6.5.3), encoded by SEEE9317_RS38740 or WP_000211053.1.
- 2 H+ [cytosol] + Menaquinol 8 [cytosol] + 0.5 O2 [cytosol] => H2O [cytosol] + 2 H+ [periplasm] + Menaquinone 8 [cytosol]. cytochrome oxidase bd (menaquinol-8: 2 protons), periplasmatic, no gene assigned.
- Dimethyl sulfoxide + Menaquinol 8 => Dimethyl sulfide + H2O + Menaquinone 8 in the cytosol. Dimethyl sulfoxide reductase (Menaquinol 8) (EC 1.8.5.3), encoded by (SEEE9317_RS31500 or SEEE9317_RS27265 or SEEE9317_RS29245) and (SEEE9317_RS29240 or SEEE9317_RS27260) and (SEEE9317_RS29235 or SEEE9317_RS27255 or SEEE9317_RS31490).
- Dimethyl sulfoxide [periplasm] + Menaquinol 8 [cytosol] => Dimethyl sulfide [periplasm] + H2O [periplasm] + Menaquinone 8 [cytosol]. Dimethyl sulfoxide reductase (Menaquinol), periplasmatic, no gene assigned.
- 2 H+ [cytosol] + Menaquinol 8 [cytosol] + Nitrate [cytosol] => H2O [cytosol] + 2 H+ [periplasm] + Menaquinone 8 [cytosol] + Nitrite [cytosol]. Nitrate reductase (Menaquinol-8), periplasmatic, no gene assigned.
- Menaquinol 8 [cytosol] + Nitrate [periplasm] => H2O [periplasm] + Menaquinone 8 [cytosol] + Nitrite [periplasm]. Respiratory nitrate reductase, periplasmic (Menaquinol), periplasmatic, no gene assigned.
- 2 H+ [periplasm] + Nitrite [periplasm] + 3 Ubiquinol-8 [cytosol] => 2 H2O [periplasm] + Ammonium [periplasm] + 3 Ubiquinone-8 [cytosol]. Ammonia-forming cytochrome c nitrite reductase, periplasmic (Ubiquinol), periplasmatic, no gene assigned.
- H+ + Menaquinol 8 + Trimethylamine N-oxide => H2O + Menaquinone 8 + trimethylamine in the cytosol. Trimethylamine N-oxide reductase (menaquinol 8) (EC 1.6.6.9), encoded by (SEEE9317_RS31500 or SEEE9317_RS27265 or SEEE9317_RS29245) and (SEEE9317_RS27260 or SEEE9317_RS29240) and (SEEE9317_RS31490 or SEEE9317_RS27255 or SEEE9317_RS29235).
- H+ [periplasm] + Menaquinol 8 [cytosol] + Trimethylamine N-oxide [periplasm] => H2O [periplasm] + Menaquinone 8 [cytosol] + trimethylamine [periplasm]. Trimethylamine N-oxide reductase menaquinol 8 (extracellular) irreversible, periplasmatic, no gene assigned.
- 2-Demethylmenaquinol 8 [cytosol] + H+ [periplasm] + Trimethylamine N-oxide [periplasm] <=> 2-Demethylmenaquinone 8 [cytosol] + H2O [periplasm] + trimethylamine [periplasm]. Trimethylamine N-oxide reductase demethylmenaquinol 8 (extracellular), periplasmatic, no gene assigned.
- 2-Demethylmenaquinone 8 + Hydrogen => 2-Demethylmenaquinol 8 in the cytosol. Hydrogenase (Demethylmenaquinone-8: 2 protons) (EC 1.12.99.6), encoded by (SEEE9317_RS43225 or SEEE9317_RS33955 or SEEE9317_RS45880) and (SEEE9317_RS33970 or SEEE9317_RS45885 or SEEE9317_RS43220).
- 2-Demethylmenaquinol 8 + Dimethyl sulfoxide => 2-Demethylmenaquinone 8 + Dimethyl sulfide + H2O in the cytosol. Dimethyl sulfoxide reductase (Demethylmenaquinol 8) (EC 1.8.5.3), encoded by (SEEE9317_RS29235 or SEEE9317_RS27255 or SEEE9317_RS31490) and (SEEE9317_RS27265 or SEEE9317_RS29245 or SEEE9317_RS31500) and (SEEE9317_RS29240 or SEEE9317_RS27260).
- 2-Demethylmenaquinone 8 + H+ + NADH => 2-Demethylmenaquinol 8 + NAD+ in the cytosol. NADH dehydrogenase (demethylmenaquinone-8 & 0 protons) (EC 1.6.5.3), encoded by SEEE9317_RS38740 or WP_000211053.1.
- 2-Demethylmenaquinol 8 [cytosol] + Dimethyl sulfoxide [periplasm] => 2-Demethylmenaquinone 8 [cytosol] + Dimethyl sulfide [periplasm] + H2O [periplasm]. Dimethyl sulfoxide reductase (2-demethylmenaquinone), periplasmatic, no gene assigned.
- 2-Demethylmenaquinol 8 + H+ + Trimethylamine N-oxide => 2-Demethylmenaquinone 8 + H2O + trimethylamine in the cytosol. Trimethylamine N-oxide reductase (demethylmenaquinol 8) (EC 1.6.6.9), encoded by (SEEE9317_RS31490 or SEEE9317_RS29235 or SEEE9317_RS27255) and (SEEE9317_RS27260 or SEEE9317_RS29240) and (SEEE9317_RS29245 or SEEE9317_RS27265 or SEEE9317_RS31500).
- Glycerol 3-phosphate + Chinone <=> Dihydroxyacetone phosphate + Hydroquinone in the cytosol. sn-glycerol 3-phosphate:quinone oxidoreductase, encoded by WP_000448179.1.

Genes: SEEE9317_RS31500, SEEE9317_RS27265, SEEE9317_RS29245, SEEE9317_RS29240, SEEE9317_RS27260, SEEE9317_RS29235, SEEE9317_RS27255, SEEE9317_RS31490, SEEE9317_RS40210, SEEE9317_RS32050, WP_000796303.1, SEEE9317_RS31020, SEEE9317_RS43225, SEEE9317_RS33955, SEEE9317_RS45880, SEEE9317_RS33970, SEEE9317_RS45885, SEEE9317_RS43220, SEEE9317_RS38740, WP_000211053.1, 984221.3.4682_51.peg, SEEE9317_RS27405, WP_000448179.1